A KEGG organism pathway
Organism: Salmonella enterica subsp. enterica serovar Thompson (Prokaryotes > Bacteria > Enterobacteria > Salmonella)
Genes are placed on KEGG's reference pathway by orthology. The organism may not use every step.

[Genes]
IA1_10455: UDP-glucose lipid carrier transferase [K03606; EC 2.7.8.31]
IA1_10470: glycosyl transferase [K03208]
IA1_10490: acyl transferase [K03818; EC 2.3.1.-]
IA1_10495: glycosyl transferase [K13683; EC 2.4.-.-]
IA1_10505: glycosyl transferase [K13684; EC 2.4.-.-]
IA1_10510: acyl transferase [K03819; EC 2.3.1.-]
IA1_10515: glycosyl transferase [K25875]
IA1_10440: colanic acid biosynthesis glycosyltransferase WcaL [K16703; EC 2.4.-.-]
IA1_10445: colanic acid biosynthesis protein [K16710]
IA1_19045: UDP-phosphate alpha-N-acetylglucosaminyl 1-phosphate transferase [K02851; EC 2.7.8.33, 2.7.8.35]
IA1_19100: UDP-N-acetyl-D-mannosaminuronic acid transferase [K02852; EC 2.4.1.180]
IA1_19090: 4-alpha-L-fucosyltransferase [K12582; EC 2.4.1.325]
cysE (IA1_17980): serine acetyltransferase [K00640; EC 2.3.1.30]

This pathway is Exopolysaccharide biosynthesis - Salmonella enterica subsp. enterica serovar Thompson.
KEGG pathway sene00543
Class: Metabolism > Glycan biosynthesis and metabolism
